Lahtvee2016 - Automatically generated model for S. cerevisiae - etoh40_2 (BioModels MODEL1511100004), a genome-scale metabolic model of Saccharomyces cerevisiae: subsystems with one or two reactions

Aminosugars metabolism
1. (DL)-glycerol-3-phosphatase 2, EC 3.1.3.-
   sn-glycerol 3-phosphate + H2O -> glycerol + phosphate  (cytosol)

Arginine and Proline Metabolism
1. N-acteylglutamate synthase, mitochondrial
   acetyl-CoA + L-glutamate <-> CoA + N-acetyl-L-glutamate  (mitochondria)

Asparagine metabolism
1. L-asparaginase 1, EC 3.5.1.1
   L-asparagine + H2O -> L-aspartate + NH3  (cytosol)

BI
1. Glucose-6-phosphate 1-dehydrogenase, EC 1.1.1.49
   NADP(+) + alpha-D-glucose 6-phosphate <-> NADPH + 6-O-phosphono-D-glucono-1,5-lactone  (cytosol)

Citric Acid Cycle
1. oxoglutarate dehydrogenase (lipoamide)
   2-oxoglutarate + lipoamide <-> S-succinyldihydrolipoamide + CO2  (mitochondria)
2. oxoglutarate dehydrogenase (dihydrolipoamide S-succinyltransferase)
   S-succinyldihydrolipoamide + CoA <-> succinyl-CoA + dihydrolipoamide  (mitochondria)

Galactose metabolism
1. alpha-glucosidase, EC 3.2.1.20
   maltose + H2O -> 2 alpha-D-glucose  (cytosol)
2. UTP--glucose-1-phosphate uridylyltransferase, EC 2.7.7.9
   D-glucose 1-phosphate + UTP <-> UDP-glucose + diphosphate  (cytosol)

Glutathione metabolism
1. Glutathione reductase, EC 1.8.1.7
   oxidized glutathione + NADPH -> 2 glutathione + NADP(+)  (cytosol)
2. Glutathione peroxidase 1, EC 1.11.1.9
   2 glutathione + hydrogen peroxide <-> oxidized glutathione + 2 H2O  (cytosol)

Glycerolipid Metabolism
1. Glycerol dehydrogenase (NADP-dependent)
   NADP(+) + glycerol -> NADPH + glycerone  (cytosol)

Glycine, serine and threonine metabolism
1. serine racemase;, EC 5.1.1.10, 5.1.1.18
   L-serine <-> D-serine  (cytosol)

Glycogen metabolism
1. Glycogen [starch] synthase isoform 1, EC 2.4.1.11
   UDP-glucose -> UDP + glycogen  (cytosol)
2. 1,4-alpha-glucan-branching enzyme, EC 2.4.1.18
   phosphate + glycogen -> D-glucose 1-phosphate  (cytosol)

Glycoprotein metabolism
1. Dolichol-phosphate mannosyltransferase, EC 2.4.1.83
   GDP-mannose + dolichyl phosphate -> GDP + dolichyl phosphate D-mannose  (cytosol)
2. Dolichyl-phosphate-mannose--protein mannosyltransferase 1, EC 2.4.1.109
   dolichyl phosphate D-mannose -> dolichyl phosphate + mannan  (cytosol)

Metabolism of other sugars
1. Invertase 2, EC 3.2.1.26
   sucrose [extracellular] + H2O [cytosol] -> alpha-D-glucose [extracellular] + D-fructose [extracellular]
2. Xylulose kinase, EC 2.7.1.17
   ATP + D-xylulose -> ADP + D-xylulose 5-phosphate  (cytosol)

Methionine Metabolism
1. metb1
   L-cysteine + O-acetyl-L-homoserine <-> acetate + L-cystathionine  (cytosol)

Mitochondrial type II fatty acid synthase
1. Malonyl CoA-acyl carrier protein transacylase, mitochondrial, EC 2.3.1.39
   malonyl-CoA + acyl-carrier protein <-> CoA + malonyl-[acp]  (mitochondria)

Nicotinic acid synthesis from TRP
1. NADH kinase POS5, mitochondrial, EC 2.7.1.86
   ATP + NAD(+) -> ADP + NADP(+)  (mitochondria)
2. NADP phosphatase, EC 3.1.2.-
   NADP(+) + H2O -> NAD(+) + phosphate  (mitochondria)

Other Amino Acid Metabolism
1. glutathione peridoxase
   2 reduced glutathione + hydrogen peroxide -> oxidized glutathione + 2 H2O  (cytosol)

Phospholipid Metabolism
1. 5-diphosphoinositol-1,2,3,4,6-pentakisphosphate synthase
   ATP + myo-inositol hexakisphosphate -> ADP + 5-diphosphoinositol pentakisphosphate  (cytosol)
2. 5-diphosphoinositol-1,2,3,4,6-pentakisphosphate diphosphohydrolase
   5-diphosphoinositol pentakisphosphate + H2O -> myo-inositol hexakisphosphate + phosphate  (cytosol)

Purine and Pyrimidine Biosynthesis
1. Ap4A hydrolase
   P1,P4-bis(5'-adenosyl) tetraphosphate + H2O <-> 2 ADP  (cytosol)

Pyridoxine (vitamin B6) metabolism
1. Pyridoxine kinase, EC 2.7.1.35
   ATP + pyridoxamine -> ADP + pyridoxamine 5'-phosphate  (cytosol)
2. Hypothetical enzyme, EC 3.1.3.-
   pyridoxamine 5'-phosphate + H2O -> pyridoxamine + phosphate  (cytosol)

Starch and sucrose metabolism
1. 1,3-beta-D-glucan-UDP glucosyltransferase, EC 2.4.1.34
   UDP-glucose -> UDP + 1,3-beta-D-glucan  (cytosol)
2. Glucan 1,3-beta-glucosidase, EC 3.2.1.58
   H2O + 1,3-beta-D-glucan -> alpha-D-glucose  (cytosol)

Transport, Mitochondrial
1. GTP/GDP translocase, mitochondrial (electroneutral)
   GDP [mitochondria] + GTP [cytosol] + H(+) [cytosol] -> GDP [cytosol] + GTP [mitochondria] + H(+) [mitochondria]
2. AKG transporter, mitochonrial
   2-oxoglutarate [cytosol] + citrate [mitochondria] <-> 2-oxoglutarate [mitochondria] + citrate [cytosol]

Tyrosine, Tryptophan, and Phenylalanine Metabolism
1. N-Formyl-L-kynurenine amidohydrolase
   L-formylkynurenine + H2O <-> L-kynurenine + formate  (cytosol)

Xylose Metabolism
1. xylitol dehydrogenase (D-xyulose-forming)
   NAD(+) + xylitol -> NADH + D-xylulose  (cytosol)

Pantothenate and CoA biosynthesis
1. phosphopantothenoylcysteine synthetase
   L-cysteine + CTP + (R)-4'-phosphopantothenate -> CMP + diphosphate + N-((R)-4'-phosphopantothenoyl)-L-cysteine  (cytosol)